cuticular wax biosynthesis in an organism or community that the file does not name
Subsystem of metaCyc (sthiele/pyasp), a genome-scale metabolic model of an organism or community that the file does not name. It holds 6 reactions.
The model file names no subsystems; reactions are grouped by the subsystem or pathway that their identifiers have in BiGG, VMH, KEGG or MetaCyc, so a group may be only a fragment of its pathway.

1. RXN-1021
   a very long chain fatty acyl-CoA: C22H35N7O17RP3S + NADPH: C21H26N7O17P3 + H+: H <=> a fatty aldehyde: C2H3OR + NADP+: C21H25N7O17P3  (CCO-CYTOSOL)

2. RXN-1025
   a fatty aldehyde: C2H3OR <=> an alkane: + carbon monoxide: CO  (CCO-CYTOSOL)

3. RXN-1022
   an alkane: <=> a secondary alcohol:  (CCO-CYTOSOL)

4. RXN-1023
   a secondary alcohol: <=> a ketone: COR1R2  (CCO-CYTOSOL)

5. RXNQT-4192
   a very long chain fatty acyl-CoA: C22H35N7O17RP3S + NADPH: C21H26N7O17P3 + H+: H <=> a primary alcohol: HOR + NADP+: C21H25N7O17P3 + coenzyme A: C21H32N7O16P3S  (CCO-CYTOSOL)

6. RXNQT-4193
   a primary alcohol: HOR + a fatty acyl CoA: C22H31N7O17RP3S <=> a wax ester: C2H2O2R2 + coenzyme A: C21H32N7O16P3S  (CCO-CYTOSOL)